Pyruvate metabolism in Bifidobacterium animalis lactis Bi-07
Subsystem of AGORA 1.03 Bifidobacterium animalis lactis Bi-07, a genome-scale metabolic model of Bifidobacterium animalis lactis Bi-07. It holds 11 reactions and 11 genes.

- acetaldehyde + Coenzyme A + Nicotinamide adenine dinucleotide <-> Acetyl-CoA + proton + Nicotinamide adenine dinucleotide - reduced in the cytosol. acetaldehyde dehydrogenase (acetylating) (EC 1.2.1.10), encoded by 742729.5.peg.391.
- Acetyl-CoA + Carboxybiotin-carboxyl-carrier protein -> Holocarboxylase (biotin covalent bound to Lys residue of apoC) + Malonyl-CoA in the cytosol. Acetyl-CoA:carbon-dioxide ligase (ADP-forming), encoded by 742729.5.peg.325 and 742729.5.peg.325.
- Acetyl-CoA + hydrogenphosphate <-> Acetyl phosphate + Coenzyme A in the cytosol. phosphotransacetylase (EC 2.3.1.8), encoded by 742729.5.peg.977.
- acetate + ATP <-> Acetyl phosphate + ADP in the cytosol. acetate kinase (EC 2.7.2.1, 2.7.2.15), encoded by 742729.5.peg.978.
- carbon dioxide + Nicotinamide adenine dinucleotide - reduced + Succinyl-CoA -> 2-Oxoglutarate + Coenzyme A + Nicotinamide adenine dinucleotide in the cytosol. 2-Oxogluterate synthase, encoded by 742729.5.peg.716.
- D-Glyceraldehyde + proton + Nicotinamide adenine dinucleotide - reduced <-> Glycerol + Nicotinamide adenine dinucleotide in the cytosol. alcohol dehydrogenase (glycerol) (EC 1.1.1.21, 1.1.1.72), encoded by 742729.5.peg.122 or 742729.5.peg.391.
- (S)-lactate + Ubiquinone-8 -> pyruvate + Ubiquinol-8 in the cytosol. L-Lactate dehydrogenase (ubiquinone) (EC 1.1.2.3), encoded by 742729.5.peg.331 or 742729.5.peg.1222.
- 2 Ferricytochrome c + (S)-lactate <-> 2 Ferrocytochrome C + 2 proton + pyruvate in the cytosol. L-Lactate dehydrogenase, reversible, encoded by 742729.5.peg.331 or 742729.5.peg.1222.
- Coenzyme A + pyruvate -> Acetyl-CoA + Formate in the cytosol. pyruvate formate lyase (EC 2.3.1.54), encoded by 742729.5.peg.1087 or 742729.5.peg.1086.
- (S)-lactate + Menaquinone 8 -> Menaquinol 8 + pyruvate in the cytosol. L-Lactate dehydrogenase (menaquinone) (EC 1.1.2.3), encoded by 742729.5.peg.331 or 742729.5.peg.1222.
- proton + Oxaloacetate + hydrogenphosphate <-> carbon dioxide + Water + Phosphoenolpyruvate in the cytosol. phosphoenolpyruvate carboxylase, reversible, encoded by 742729.5.peg.67.

Genes: 742729.5.peg.391, 742729.5.peg.325, 742729.5.peg.978, 742729.5.peg.716, 742729.5.peg.122, 742729.5.peg.331, 742729.5.peg.1222, 742729.5.peg.1087, 742729.5.peg.1086, 742729.5.peg.67, 742729.5.peg.977